One subsystem of CA2 (SystemsBioinformatics/pub-data), a genome-scale metabolic model of Lactiplantibacillus plantarum WCFS1: 3 reactions and 2 genes.
The model file names no subsystems; reactions are grouped by the subsystem or pathway that their identifiers have in BiGG, VMH, KEGG or MetaCyc, so a group may be only a fragment of its pathway.

1. R_HSDx, EC 1.1.1.3
   Nicotinamide adenine dinucleotide + L-Homoserine ⇌ H+ + Nicotinamide adenine dinucleotide - reduced + L-Aspartate 4-semialdehyde  (cytosol)
   Genes: lp_2535
   Note: BioPath Reaction: RXN00870
MetaNetX (MNX) Equation: MNXR3044
UniPathway Reaction: UCR01773;UER00949
RHEA: 15757;15758;15759;15760
KEGG Reaction: R01773

2. L-allo-Threonine Aldolase, EC 4.1.2.5
   L-Allo-threonine → Acetaldehyde + Glycine  (cytosol)
   Genes: lp_2375
   Note: BioCyc: META:LTAA-RXN
MetaNetX (MNX) Equation: MNXR5056
KEGG Reaction: R06171
RHEA: 26209;26210;26211;26212
UniPathway Reaction: UCR06171;UER00427

3. Threonine aldolase, EC 4.1.2.5
   L-Threonine → Acetaldehyde + Glycine  (cytosol)
   Genes: lp_2375
   Note: BioCyc: META:THREONINE-ALDOLASE-RXN
BioPath Reaction: RXN00912
MetaNetX (MNX) Equation: MNXR5055
KEGG Reaction: R00751
RHEA: 19625;19626;19627;19628
UniPathway Reaction: UCR00751;UER00429

Genes: lp_2535, lp_2375

Subsystem: Glycine, serine, alanine, and threonine metabolism